Burkholderia.gladioli_21_model (LanCong07/maize): Glycolysis / Gluconeogenesis
Organism: Burkholderia gladioli
9 reactions and 3 genes.
The model file names no subsystems; reactions are grouped by the subsystem or pathway that their identifiers have in BiGG, VMH, KEGG or MetaCyc, so a group may be only a fragment of its pathway.

- D-Glycerate 2-phosphate ⇌ H2O + Phosphoenolpyruvate in the cytosol. Enolase (EC 4.2.1.11), no gene assigned.
- ADP + H+ + Phosphoenolpyruvate → ATP + Pyruvate in the cytosol. Pyruvate kinase (EC 2.7.1.40), encoded by bin4_fa_45.
- CoA + NAD+ + Pyruvate → Acetyl-CoA + CO2 + NADH in the cytosol. Pyruvate dehydrogenase (EC 1.2.1.51, 1.2.4.1, 1.8.1.4, 2.3.1.12), encoded by bin4_fa_42 or bin4_fa_43 or (bin4_fa_42 and bin4_fa_43).
- ATP + H2O + Pyruvate → AMP + 2 H+ + Phosphoenolpyruvate + Phosphate in the cytosol. Phosphoenolpyruvate synthase (EC 2.7.9.2), no gene assigned.
- D-Fructose 1,6-bisphosphate ⇌ Dihydroxyacetone phosphate + Glyceraldehyde 3-phosphate in the cytosol. Fructose-bisphosphate aldolase (EC 4.1.2.13), encoded by bin4_fa_45.
- Dihydroxyacetone phosphate ⇌ Glyceraldehyde 3-phosphate in the cytosol. Triose-phosphate isomerase (EC 5.3.1.1), no gene assigned.
- D-Fructose 1,6-bisphosphate + H2O → D-Fructose 6-phosphate + Phosphate in the cytosol. Fructose-bisphosphatase (EC 3.1.3.11), no gene assigned.
- D-Glucose 6-phosphate ⇌ D-Fructose 6-phosphate in the cytosol. Glucose-6-phosphate isomerase (EC 5.3.1.9), no gene assigned.
- 3-Phospho-D-glycerate + ATP ⇌ 3-Phospho-D-glyceroyl phosphate + ADP in the cytosol. Phosphoglycerate kinase (EC 2.7.2.3), encoded by bin4_fa_45.

Genes: bin4_fa_45, bin4_fa_42, bin4_fa_43